One subsystem of Phycisphaera-mikurensis (paromita98/RECONSTRUCTION-OF-GENOME-SCALE-METABOLIC-MODEL), a genome-scale metabolic model of Phycisphaera mikurensis: 36 reactions and 4 genes.

1. ATP phosphohydrolase (protein-secreting), EC 7.1.2.2, 3.6.3.14
   H2O + ATP -> H+ + ADP + Phosphate  (cytosol)
   Genes: NC_017080_1_216319_217866 or NC_017080_1_2299585_2300325
   KEGG R00086; MetaNetX MNXR96131

2. ATP:2'-deoxy-5-hydroxymethylcytidine-5'-diphosphate phosphotransferase, EC 2.7.4.6
   ATP + 2'-Deoxy-5-hydroxymethylcytidine-5'-diphosphate <-> ADP + 2'-Deoxy-5-hydroxymethylcytidine-5'-triphosphate  (cytosol)
   KEGG R00139; MetaNetX MNXR106405

3. ATP:UDP phosphotransferase, EC 2.7.4.6
   ATP + UDP <-> ADP + UTP  (cytosol)
   KEGG R00156; MetaNetX MNXR101935

4. UTP phosphohydrolase, EC 3.6.1.15
   H2O + UTP -> H+ + Phosphate + UDP  (cytosol)
   KEGG R00159; MetaNetX MNXR101933

5. ATP:GDP phosphotransferase, EC 2.7.4.6
   ATP + GDP <-> ADP + GTP  (cytosol)
   KEGG R00330; MetaNetX MNXR96119

6. GTP phosphohydrolase (vesicle-releasing), EC 3.6.1.15
   H2O + GTP -> H+ + Phosphate + GDP  (cytosol)
   KEGG R00335; MetaNetX MNXR102043

7. Thiamin diphosphate phosphohydrolase, EC 3.6.1.15
   H2O + TPP -> 2 H+ + Phosphate + Thiamine phosphate  (cytosol)
   KEGG R00615; MetaNetX MNXR104756

8. nucleoside-triphosphatase (XTP), EC 3.6.1.15
   H2O + XTP -> H+ + Phosphate + XDP  (cytosol)
   MetaNetX MNXR102041

9. ATP:nucleoside-diphosphate phosphotransferase, EC 2.7.4.6
   ATP + NDP <-> ADP + NTP  (cytosol)
   KEGG R00331; MetaNetX MNXR106478

10. NTP phosphohydrolase, EC 3.6.1.15
   H2O + NTP -> H+ + Phosphate + NDP  (cytosol)
   KEGG R02319; MetaNetX MNXR107440

11. CTP phosphohydrolase, EC 3.6.1.15
   H2O + CTP -> H+ + Phosphate + CDP  (cytosol)
   KEGG R00569; MetaNetX MNXR102045

12. ATP:CDP phosphotransferase, EC 2.7.4.6
   ATP + CDP <-> ADP + CTP  (cytosol)
   KEGG R00570; MetaNetX MNXR101936

13. 2'-Deoxycytidine diphosphate:oxidized-thioredoxin 2'-oxidoreductase, EC 1.17.4.1
   CDP + trdrd -> H2O + dCDP + trdox  (cytosol)
   Genes: NC_017080_1_319668_323168
   KEGG R02024; MetaNetX MNXR104064

14. ATP:dCDP phosphotransferase, EC 2.7.4.6
   ATP + dCDP <-> ADP + dCTP  (cytosol)
   KEGG R02326; MetaNetX MNXR101939

15. dCTP aminohydrolase (dUMP-forming), EC 3.5.4.30
   2 H2O + dCTP -> H+ + NH3 + PPi + dUMP  (cytosol)
   KEGG R07307; MetaNetX MNXR110979

16. ATP:dUMP phosphotransferase, EC 2.7.4.12, 2.7.4.13, 2.7.4.9
   H+ + ATP + dUMP <-> ADP + dUDP  (cytosol)
   KEGG R02098; MetaNetX MNXR105160

17. ATP:dUDP phosphotransferase, EC 2.7.4.6
   ATP + dUDP <-> ADP + dUTP  (cytosol)
   KEGG R02331; MetaNetX MNXR101938

18. dUTP nucleotidohydrolase, EC 3.6.1.15
   H2O + dUTP -> H+ + Phosphate + dUDP  (cytosol)
   KEGG R02330; MetaNetX MNXR102047

19. 5,10-Methylenetetrahydrofolate:dUMP C-methyltransferase, EC 2.1.1.45
   5-10-Methylenetetrahydrofolate + dUMP -> Dihydrofolate + dTMP  (cytosol)
   Genes: NC_017080_1_3191725_3190898
   KEGG R02101; MetaNetX MNXR104889

20. ATP:dTMP phosphotransferase, EC 2.7.4.12, 2.7.4.13, 2.7.4.9
   H+ + ATP + dTMP <-> ADP + dTDP  (cytosol)
   KEGG R02094; MetaNetX MNXR97804

21. ATP:dTDP phosphotransferase, EC 2.7.4.6
   ATP + dTDP <-> ADP + TTP  (cytosol)
   KEGG R02093; MetaNetX MNXR101937

22. NUCLEOSIDE-TRIPHOSPHATASE-RXN, EC 3.6.1.15
   H2O + TTP -> H+ + Phosphate + dTDP  (cytosol)

23. TMDSf, EC 2.1.1.45
   5-10-Methylenetetrahydrofolate + dUMP + FMNH2 <-> H+ + FMN + Tetrahydrofolate + dTMP  (cytosol)
   Genes: NC_017080_1_3191725_3190898

24. nucleoside triphosphate phosphohydrolase, EC 3.6.1.15
   H2O + dCTP -> H+ + Phosphate + dCDP  (cytosol)
   MetaNetX MNXR102046

25. 2'-Deoxyribonucleoside diphosphate:oxidized-thioredoxin 2'-oxidoreductase, EC 1.17.4.1
   H2O + trdox + 2'-Deoxyribonucleoside diphosphate <-> trdrd + Ribonucleoside diphosphate  (cytosol)
   Genes: NC_017080_1_319668_323168
   KEGG R04294; MetaNetX MNXR108790

26. 2'-Deoxyadenosine 5'-diphosphate:oxidized-thioredoxin 2'-oxidoreductase, EC 1.17.4.1
   ADP + trdrd -> H2O + dADP + trdox  (cytosol)
   Genes: NC_017080_1_319668_323168
   KEGG R02017; MetaNetX MNXR104060

27. ATP:dADP phosphotransferase, EC 2.7.4.6
   ATP + dADP <-> ADP + dATP  (cytosol)
   KEGG R01137; MetaNetX MNXR101940

28. nucleoside triphosphate phosphohydrolase, EC 3.6.1.15
   H2O + dATP -> H+ + Phosphate + dADP  (cytosol)
   MetaNetX MNXR102042

29. 2'-Deoxyguanosine 5'-diphosphate:oxidized-thioredoxin 2'-oxidoreductase, EC 1.17.4.1
   GDP + trdrd -> H2O + dGDP + trdox  (cytosol)
   Genes: NC_017080_1_319668_323168
   KEGG R02019; MetaNetX MNXR104062

30. ATP:dGDP phosphotransferase, EC 2.7.4.6
   ATP + dGDP <-> ADP + dGTP  (cytosol)
   KEGG R01857; MetaNetX MNXR96118

31. nucleoside triphosphate phosphohydrolase, EC 3.6.1.15
   H2O + dGTP -> H+ + Phosphate + dGDP  (cytosol)
   MetaNetX MNXR102044

32. 2'-Deoxyuridine 5'-diphosphate:oxidized-thioredoxin 2'-oxidoreductase, EC 1.17.4.1
   UDP + trdrd -> H2O + dUDP + trdox  (cytosol)
   Genes: NC_017080_1_319668_323168
   KEGG R02018; MetaNetX MNXR104066

33. ITP phosphohydrolase, EC 3.6.1.15
   H2O + ITP -> H+ + Phosphate + IDP  (cytosol)
   KEGG R00719; MetaNetX MNXR100892

34. ATP:IDP phosphotransferase, EC 2.7.4.6
   ATP + IDP <-> ADP + ITP  (cytosol)
   KEGG R00722; MetaNetX MNXR101941

35. ATP:dIDP phosphotransferase, EC 2.7.4.6
   ATP + dIDP <-> ADP + dITP  (cytosol)
   KEGG R03530; MetaNetX MNXR101934

36. nucleoside-triphosphatase (dITP), EC 3.6.1.15
   H2O + dITP -> H+ + Phosphate + dIDP  (cytosol)

Genes: NC_017080_1_216319_217866, NC_017080_1_2299585_2300325, NC_017080_1_3191725_3190898, NC_017080_1_319668_323168

Subsystem: pyrimidine deoxyribonucleotides de novo biosynthesis IV